A KEGG organism pathway
Organism: Synechococcus sp. WH 8109 (Prokaryotes > Bacteria > Cyanobacteriota > Synechococcus)
The steps and any description are KEGG's general ones. This genome's genes are matched to them by orthology.

Reaction sequence 1:
Step 1: D-Glucose 1-phosphate => dTDP-glucose. dTTP + D-Glucose 1-phosphate <=> Diphosphate + dTDP-glucose (R02328, EC 2.7.7.24). Catalysed by glucose-1-phosphate thymidylyltransferase: rmlA (Syncc8109_2125).
Step 2: dTDP-glucose => dTDP-4-oxo-6-deoxy-D-glucose. dTDP-glucose <=> dTDP-4-oxo-6-deoxy-D-glucose + H2O (R06513, EC 4.2.1.46). Catalysed by dTDP-glucose 4,6-dehydratase: rfbB (Syncc8109_2128).
Step 3: dTDP-4-oxo-6-deoxy-D-glucose <=> dTDP-4-dehydro-beta-L-rhamnose (R06514, EC 5.1.3.13). Catalysed by dTDP-4-dehydrorhamnose 3,5-epimerase: rfbC (Syncc8109_2126).
Step 4: dTDP-4-dehydro-beta-L-rhamnose => dTDP-L-rhamnose. dTDP-L-rhamnose + NADP+ <=> dTDP-4-dehydro-beta-L-rhamnose + NADPH + H+ (R02777, EC 1.1.1.133). Catalysed by dTDP-4-dehydrorhamnose reductase: rfbD (Syncc8109_2127).

Further reactions:
* UDP-glucose => UDP-glucuronate. UDP-glucose + H2O + 2 NAD+ <=> UDP-glucuronate + 2 NADH + 2 H+ (R00286, EC 1.1.1.22). Catalysed by UDPglucose 6-dehydrogenase: ugd (Syncc8109_0188).
* UDP-N-acetyl-alpha-D-glucosamine <=> UDP-N-acetyl-D-mannosamine (R00420, EC 5.1.3.14). Catalysed by UDP-N-acetylglucosamine 2-epimerase (non-hydrolysing): nfrC (Syncc8109_0699).
* D-Mannose 1-phosphate <=> GDP-mannose. GTP + D-Mannose 1-phosphate <=> Diphosphate + GDP-mannose (R00885, EC 2.7.7.13). Catalysed by mannose-1-phosphate guanylyltransferase: Syncc8109_2513; mannose-1-phosphate guanylyltransferase / mannose-6-phosphate isomerase: manC (Syncc8109_0152).
* N-Acetyl-alpha-D-glucosamine 1-phosphate => UDP-N-acetyl-alpha-D-glucosamine. UTP + N-Acetyl-alpha-D-glucosamine 1-phosphate <=> Diphosphate + UDP-N-acetyl-alpha-D-glucosamine (R00416, EC 2.7.7.23). Catalysed by bifunctional UDP-N-acetylglucosamine pyrophosphorylase / glucosamine-1-phosphate N-acetyltransferase: glmU (Syncc8109_1559).

This pathway is O-Antigen nucleotide sugar biosynthesis - Synechococcus sp. WH 8109.
KEGG pathway syh00541
Class: Metabolism > Glycan biosynthesis and metabolism

Modules complete in this genome:
* dTDP-L-Rha biosynthesis, Glc-1P => dTDP-L-Rha (M00793)
